One subsystem of iCN718 strain model 1413216.3, a genome-scale metabolic model of Acinetobacter baumannii strain 1413216.3: 10 reactions and 7 genes.

1. 1-deoxy-D-xylulose 5-phosphate synthase, EC 2.2.1.7
   Glyceraldehyde 3-phosphate + H+ + Pyruvate -> CO2 + 1-deoxy-D-xylulose 5-phosphate  (cytosol)
   Genes: ABAYE0381

2. 1-deoxy-D-xylulose reductoisomerase, EC 1.1.1.267
   1-deoxy-D-xylulose 5-phosphate + H+ + NADPH -> 2-C-methyl-D-erythritol 4-phosphate + NADP+  (cytosol)
   Genes: ABAYE1581

3. 2-C-methyl-D-erythritol 4-phosphate cytidylyltransferase, EC 2.7.7.60
   2-C-methyl-D-erythritol 4-phosphate + CTP C9H12N3O14P3 + H+ -> 4-(cytidine 5'-diphospho)-2-C-methyl-D-erythritol + Diphosphate  (cytosol)
   Genes: ABAYE1672

4. 2-C-methyl-D-erythritol 2,4-cyclodiphosphate synthase, EC 4.6.1.12
   2-phospho-4-(cytidine 5'-diphospho)-2-C-methyl-D-erythritol -> 2-C-methyl-D-erythritol 2,4-cyclodiphosphate + CMP C9H12N3O8P  (cytosol)
   Genes: ABAYE1569

5. 2C-methyl-D-erythritol 2,4 cyclodiphosphate dehydratase
   2-C-methyl-D-erythritol 2,4-cyclodiphosphate + NADH -> 1-hydroxy-2-methyl-2-(E)-butenyl 4-diphosphate + H2O + NAD+  (cytosol)
   Genes: ABAYE3263

6. 1-hydroxy-2-methyl-2-(E)-butenyl 4-diphosphate reductase (ipdp), EC 1.17.1.2
   1-hydroxy-2-methyl-2-(E)-butenyl 4-diphosphate + H+ + NADH -> H2O + Isopentenyl diphosphate + NAD+  (cytosol)
   Genes: ABAYE0313

7. Dimethylallyltranstransferase, EC 2.5.1.1
   Dimethylallyl diphosphate + Isopentenyl diphosphate -> Geranyl diphosphate + Diphosphate  (cytosol)
   Genes: ABAYE0722

8. Geranyltranstransferase, EC 2.5.1.10
   Geranyl diphosphate + Isopentenyl diphosphate -> Farnesyl diphosphate + Diphosphate  (cytosol)
   Genes: ABAYE0722

9. Geranylgeranyltranstransferase, EC 2.5.1.81
   Geranylgeranyl diphosphate C20H33O7P2 + Isopentenyl diphosphate -> All trans Pentaprenyl diphosphate C25H41O7P2 + Diphosphate  (cytosol)

10. Trans-hexaprenyltranstransferase, EC 2.5.1.-
   All trans Hexaprenyl diphosphate C30H49O7P2 + Isopentenyl diphosphate -> All-trans-Heptaprenyl diphosphate + Diphosphate  (cytosol)

Genes: ABAYE0381, ABAYE1581, ABAYE1672, ABAYE1569, ABAYE3263, ABAYE0313, ABAYE0722

Subsystem: Biosynthesis of steroids